C_acetobutylicum (DriesClose/Validation-PaRMMoSaHN): mevalonate pathway III (archaea)
Organism: an organism or community that the file does not name
4 reactions and 2 genes.

1. Acetyl-CoA:acetyl-CoA C-acetyltransferase, EC 2.3.1.16, 2.3.1.9
   2 Acetyl-CoA ⇌ CoA + Acetoacetyl-CoA  (cytosol)
   Genes: BCPNCO_14705 or BCPNCO_19510
   KEGG R00238; MetaNetX MNXR95194

2. Isopentenyl-diphosphate delta3-delta2-isomerase, EC 5.3.3.2
   Isopentenyldiphosphate ⇌ DMAPP  (cytosol)
   KEGG R01123; MetaNetX MNXR100796

3. butanoyl-CoA:acetyl-CoA C-butanoyltransferase, EC 2.3.1.9, 2.3.1.16
   Acetyl-CoA + Butyryl-CoA ⇌ CoA + 3-Oxohexanoyl-CoA  (cytosol)
   Genes: BCPNCO_14705 or BCPNCO_19510
   KEGG R01177; MetaNetX MNXR95196

4. Isopentenyl phosphate isomerase, EC 5.3.3.2
   Isopentenyl phosphate ⇌ DMAP  (cytosol)